Toluene degradation in Mycobacterium marinum (strain ATCC BAA-535 / M)
Subsystem of Path2Models BMID000000140869, a genome-scale metabolic model of Mycobacterium marinum (strain ATCC BAA-535 / M). It holds 5 reactions and 34 genes.
The model assigns no subsystems; reactions are grouped by the KEGG pathway of their KEGG reaction, so a group may be only a fragment of its pathway. Arrows are two-way because the pipeline did not curate directions.

1. toluene,NADH:oxygen oxidoreductase (1,2-hydroxylating) (MNXR7592_i), EC 1.14.12.11
   H(+) + NADH(2-) + dioxygen + toluene ⇌ toluene-cis-1,2-dihydrodiol + NAD(+)  (intracellular)
   Genes: MMAR_3153

2. dienelactone hydrolase (MNXR58015_i), EC 3.1.1.45
   H2O + 3-Chloro-2-methyldienelactone ⇌ H(+) + 3-chloro-2-methyl-maleylacetate  (intracellular)
   Genes: MMAR_1955 or MMAR_3032

3. dienelactone hydrolase (MNXR10797_i), EC 3.1.1.-, 3.1.1.45
   H2O + 2-chloro-5-methyl-dienelactone ⇌ H(+) + 2-chloro-5-methyl-maleylacetate  (intracellular)
   Genes: MMAR_1955 or MMAR_3032

4. 3-methyl-5-oxo-2,5-dihydrofuran-2-acetate delta3-delat2-isomerase (MNXR18705_i), EC 5.3.3.-, 5.3.3.4, 5.5.1.-
   4-carboxylatomethyl-3-methylbut-2-en-1,4-olide(1-) ⇌ 4-methyl-3-oxoadipate-enol-lactone  (intracellular)
   Genes: MetaCyc_GJOB_567_MONOMER

5. R05599 (MNXR16220_i), EC 4.2.1.-
   H2O + (E)-2-benzylidenesuccinyl-CoA(5-) ⇌ 2-carboxymethyl-3-hydroxyphenylpropionyl-CoA  (intracellular)
   Genes: MetaCyc_GJOB_463_MONOMER or MetaCyc_GJOB_469_MONOMER or MetaCyc_GJOB_646_MONOMER or MetaCyc_GJOB_779_MONOMER or MetaCyc_GJOB_963_MONOMER or MetaCyc_GJOB_1006_MONOMER or MetaCyc_GJOB_1008_MONOMER or MetaCyc_GJOB_1670_MONOMER or MetaCyc_GJOB_1913_MONOMER or MetaCyc_GJOB_2048_MONOMER or MetaCyc_GJOB_2293_MONOMER or MetaCyc_GJOB_2881_MONOMER or MetaCyc_GJOB_2992_MONOMER or MetaCyc_GJOB_4041_MONOMER or MetaCyc_GJOB_4048_MONOMER or MetaCyc_GJOB_4049_MONOMER or MetaCyc_GJOB_4050_MONOMER or MetaCyc_GJOB_4341_MONOMER or MetaCyc_GJOB_4349_MONOMER or MetaCyc_GJOB_4429_MONOMER or MetaCyc_GJOB_4572_MONOMER or MetaCyc_GJOB_4660_MONOMER or MetaCyc_GJOB_4794_MONOMER or MetaCyc_GJOB_4826_MONOMER or MetaCyc_GJOB_4994_MONOMER or MetaCyc_GJOB_5014_MONOMER or MetaCyc_GJOB_5044_MONOMER or MetaCyc_GJOB_5081_MONOMER or MetaCyc_GJOB_5290_MONOMER or MetaCyc_GJOB_5378_MONOMER

Genes: MMAR_3153, MMAR_1955, MMAR_3032, MetaCyc_GJOB_567_MONOMER, MetaCyc_GJOB_463_MONOMER, MetaCyc_GJOB_469_MONOMER, MetaCyc_GJOB_646_MONOMER, MetaCyc_GJOB_779_MONOMER, MetaCyc_GJOB_963_MONOMER, MetaCyc_GJOB_1006_MONOMER, MetaCyc_GJOB_1008_MONOMER, MetaCyc_GJOB_1670_MONOMER, MetaCyc_GJOB_1913_MONOMER, MetaCyc_GJOB_2048_MONOMER, MetaCyc_GJOB_2293_MONOMER, MetaCyc_GJOB_2881_MONOMER, MetaCyc_GJOB_2992_MONOMER, MetaCyc_GJOB_4041_MONOMER, MetaCyc_GJOB_4048_MONOMER, MetaCyc_GJOB_4049_MONOMER, MetaCyc_GJOB_4050_MONOMER, MetaCyc_GJOB_4341_MONOMER, MetaCyc_GJOB_4349_MONOMER, MetaCyc_GJOB_4429_MONOMER, MetaCyc_GJOB_4572_MONOMER, MetaCyc_GJOB_4660_MONOMER, MetaCyc_GJOB_4794_MONOMER, MetaCyc_GJOB_4826_MONOMER, MetaCyc_GJOB_4994_MONOMER, MetaCyc_GJOB_5014_MONOMER, MetaCyc_GJOB_5044_MONOMER, MetaCyc_GJOB_5081_MONOMER, MetaCyc_GJOB_5290_MONOMER, MetaCyc_GJOB_5378_MONOMER